# Toluene degradation - Escherichia coli BL21-Gold(DE3)pLysS AG
KEGG pathway ebd00623
Organism: Escherichia coli BL21-Gold(DE3)pLysS AG (Prokaryotes > Bacteria > Enterobacteria > Escherichia)
The steps and any description are KEGG's general ones. This genome's genes are matched to them by orthology.
Class: Metabolism > Xenobiotics biodegradation and metabolism

Reactions:
3-Chloro-2-methyldienelactone => 3-Chloro-2-methylmaleylacetate. 3-Chloro-2-methyldienelactone + H2O <=> 3-Chloro-2-methylmaleylacetate (R09220, EC 3.1.1.45). Catalysed by carboxymethylenebutenolidase: ECBD_0738, ECBD_4199.
2-Chloro-5-methyl-cis-dienelactone => 2-Chloro-5-methylmaleylacetate. 2-Chloro-5-methyl-cis-dienelactone + H2O <=> 2-Chloro-5-methylmaleylacetate (R09222, EC 3.1.1.45). Catalysed by carboxymethylenebutenolidase: ECBD_0738, ECBD_4199.
